Biosynthesis of secondary metabolites - Paenisporosarcina antarctica (part 1 of 3)
KEGG pathway panc01110
Organism: Paenisporosarcina antarctica (Prokaryotes > Bacteria > Bacilli > Paenisporosarcina)
Genes are placed on KEGG's reference pathway by orthology. The organism may not use every step.
Class: Pathway map

Valine/isoleucine biosynthesis, pyruvate => valine / 2-oxobutanoate => isoleucine (module M00019, complete in this genome)
Step 1: Pyruvate <=> (S)-2-Acetolactate. (S)-2-Acetolactate + CO2 <=> 2 Pyruvate (R00226, EC 2.2.1.6). Catalysed by acetolactate synthase I/II/III large subunit: ilvB (E2636_00765), E2636_11940; acetolactate synthase I/III small subunit: ilvN (E2636_00770).
Step 2: (S)-2-Acetolactate <=> 3-Hydroxy-3-methyl-2-oxobutanoic acid (R05071, EC 1.1.1.86). Catalysed by ketol-acid reductoisomerase: ilvC (E2636_00775).
Step 3: 3-Hydroxy-3-methyl-2-oxobutanoic acid <=> (R)-2,3-Dihydroxy-3-methylbutanoate. (R)-2,3-Dihydroxy-3-methylbutanoate + NADP+ <=> 3-Hydroxy-3-methyl-2-oxobutanoic acid + NADPH + H+ (R04440, EC 1.1.1.86). Catalysed by ketol-acid reductoisomerase: ilvC.
  Alternative to steps 2-3: (S)-2-Acetolactate => (R)-2,3-Dihydroxy-3-methylbutanoate. (R)-2,3-Dihydroxy-3-methylbutanoate + NADP+ <=> (S)-2-Acetolactate + NADPH + H+ (R04439, EC 1.1.1.86). Catalysed by ketol-acid reductoisomerase: ilvC.
Step 4: (R)-2,3-Dihydroxy-3-methylbutanoate <=> 3-Methyl-2-oxobutanoic acid. (R)-2,3-Dihydroxy-3-methylbutanoate <=> 3-Methyl-2-oxobutanoic acid + H2O (R04441, EC 4.2.1.9). Catalysed by dihydroxy-acid dehydratase: ilvD (E2636_15325), E2636_15575.
Step 5: 3-Methyl-2-oxobutanoic acid <=> L-Valine. L-Valine + 2-Oxoglutarate <=> 3-Methyl-2-oxobutanoic acid + L-Glutamate (R01214, EC 2.6.1.42). Catalysed by branched-chain amino acid aminotransferase: ilvE (E2636_03600), E2636_17770.
Step 6: New starting compound: 2-Oxobutanoate <=> (S)-2-Aceto-2-hydroxybutanoate. Pyruvate + 2-Oxobutanoate <=> (S)-2-Aceto-2-hydroxybutanoate + CO2 (R08648, EC 2.2.1.6). Catalysed by acetolactate synthase I/II/III large subunit: ilvB, E2636_11940; acetolactate synthase I/III small subunit: ilvN.
Step 7: (S)-2-Aceto-2-hydroxybutanoate <=> (R)-3-Hydroxy-3-methyl-2-oxopentanoate (R05069, EC 1.1.1.86). Catalysed by ketol-acid reductoisomerase: ilvC.
Step 8: (R)-3-Hydroxy-3-methyl-2-oxopentanoate <=> (R)-2,3-Dihydroxy-3-methylpentanoate. (R)-2,3-Dihydroxy-3-methylpentanoate + NADP+ <=> (R)-3-Hydroxy-3-methyl-2-oxopentanoate + NADPH + H+ (R05068, EC 1.1.1.86). Catalysed by ketol-acid reductoisomerase: ilvC.
Step 9: (R)-2,3-Dihydroxy-3-methylpentanoate <=> (S)-3-Methyl-2-oxopentanoic acid. (R)-2,3-Dihydroxy-3-methylpentanoate <=> (S)-3-Methyl-2-oxopentanoic acid + H2O (R05070, EC 4.2.1.9). Catalysed by dihydroxy-acid dehydratase: ilvD, E2636_15575.
Step 10: (S)-3-Methyl-2-oxopentanoic acid <=> L-Isoleucine. L-Isoleucine + 2-Oxoglutarate <=> (S)-3-Methyl-2-oxopentanoic acid + L-Glutamate (R02199, EC 2.6.1.42). Catalysed by branched-chain amino acid aminotransferase: ilvE, E2636_17770.

Histidine biosynthesis, PRPP => histidine (module M00026, complete in this genome)
Step 1: 5-Phospho-alpha-D-ribose 1-diphosphate <=> 1-(5-Phospho-D-ribosyl)-ATP. 1-(5-Phospho-D-ribosyl)-ATP + Diphosphate <=> ATP + 5-Phospho-alpha-D-ribose 1-diphosphate (R01071, EC 2.4.2.17). Catalysed by ATP phosphoribosyltransferase: E2636_04745; ATP phosphoribosyltransferase regulatory subunit: E2636_04740.
Step 2: 1-(5-Phospho-D-ribosyl)-ATP <=> Phosphoribosyl-AMP. 1-(5-Phospho-D-ribosyl)-ATP + H2O <=> Phosphoribosyl-AMP + Diphosphate (R04035, EC 3.6.1.31). Catalysed by phosphoribosyl-AMP cyclohydrolase / phosphoribosyl-ATP pyrophosphohydrolase: E2636_04775.
Step 3: Phosphoribosyl-AMP <=> 5-(5-Phospho-D-ribosylaminoformimino)-1-(5-phosphoribosyl)-imidazole-4-carboxamide. Phosphoribosyl-AMP + H2O <=> 5-(5-Phospho-D-ribosylaminoformimino)-1-(5-phosphoribosyl)-imidazole-4-carboxamide (R04037, EC 3.5.4.19). Catalysed by phosphoribosyl-AMP cyclohydrolase / phosphoribosyl-ATP pyrophosphohydrolase: E2636_04775.
Step 4: 5-(5-Phospho-D-ribosylaminoformimino)-1-(5-phosphoribosyl)-imidazole-4-carboxamide <=> N-(5'-Phospho-D-1'-ribulosylformimino)-5-amino-1-(5''-phospho-D-ribosyl)-4-imidazolecarboxamide (R04640, EC 5.3.1.16). Catalysed by phosphoribosylformimino-5-aminoimidazole carboxamide ribotide isomerase: hisA (E2636_04765).
Step 5: N-(5'-Phospho-D-1'-ribulosylformimino)-5-amino-1-(5''-phospho-D-ribosyl)-4-imidazolecarboxamide <=> D-erythro-1-(Imidazol-4-yl)glycerol 3-phosphate. N-(5'-Phospho-D-1'-ribulosylformimino)-5-amino-1-(5''-phospho-D-ribosyl)-4-imidazolecarboxamide + L-Glutamine <=> D-erythro-1-(Imidazol-4-yl)glycerol 3-phosphate + 1-(5'-Phosphoribosyl)-5-amino-4-imidazolecarboxamide + L-Glutamate (R04558, EC 4.3.2.10). Catalysed by imidazole glycerol-phosphate synthase subunit HisF: hisF (E2636_04770); imidazole glycerol-phosphate synthase subunit HisH: hisH (E2636_04760).
Step 6: D-erythro-1-(Imidazol-4-yl)glycerol 3-phosphate <=> 3-(Imidazol-4-yl)-2-oxopropyl phosphate. D-erythro-1-(Imidazol-4-yl)glycerol 3-phosphate <=> 3-(Imidazol-4-yl)-2-oxopropyl phosphate + H2O (R03457, EC 4.2.1.19). Catalysed by imidazoleglycerol-phosphate dehydratase: hisB (E2636_04755).
Step 7: 3-(Imidazol-4-yl)-2-oxopropyl phosphate <=> L-Histidinol phosphate. L-Histidinol phosphate + 2-Oxoglutarate <=> 3-(Imidazol-4-yl)-2-oxopropyl phosphate + L-Glutamate (R03243, EC 2.6.1.9). Catalysed by histidinol-phosphate aminotransferase: E2636_09405.
Step 8: L-Histidinol phosphate <=> L-Histidinol. L-Histidinol phosphate + H2O <=> L-Histidinol + Orthophosphate (R03013, EC 3.1.3.15). Catalysed by histidinol-phosphatase (PHP family): hisJ (E2636_05745).
Step 9: L-Histidinol <=> L-Histidinal. L-Histidinol + NAD+ <=> L-Histidinal + NADH + H+ (R03012, EC 1.1.1.23). Catalysed by histidinol dehydrogenase: hisD (E2636_04750).
Step 10: L-Histidinal <=> L-Histidine. L-Histidinal + H2O + NAD+ <=> L-Histidine + NADH + H+ (R01163, EC 1.1.1.23). Catalysed by histidinol dehydrogenase: hisD.

Riboflavin biosynthesis, plants and bacteria, GTP => riboflavin/FMN/FAD (module M00125, complete in this genome)
Step 1: GTP <=> 2,5-Diamino-6-(5-phospho-D-ribosylamino)pyrimidin-4(3H)-one. GTP + 4 H2O <=> Formate + 2,5-Diamino-6-(5-phospho-D-ribosylamino)pyrimidin-4(3H)-one + 2 Orthophosphate (R00425, EC 3.5.4.25). Catalysed by GTP cyclohydrolase II: E2636_03795; 3,4-dihydroxy 2-butanone 4-phosphate synthase / GTP cyclohydrolase II: E2636_03795, E2636_01695.
Step 2: 2,5-Diamino-6-(5-phospho-D-ribosylamino)pyrimidin-4(3H)-one <=> 5-Amino-6-(5'-phosphoribosylamino)uracil. 2,5-Diamino-6-(5-phospho-D-ribosylamino)pyrimidin-4(3H)-one + H2O <=> 5-Amino-6-(5'-phosphoribosylamino)uracil + Ammonia (R03459, EC 3.5.4.26). Catalysed by diaminohydroxyphosphoribosylaminopyrimidine deaminase / 5-amino-6-(5-phosphoribosylamino)uracil reductase: ribD (E2636_03800).
Step 3: 5-Amino-6-(5'-phosphoribosylamino)uracil <=> 5-Amino-6-(5'-phospho-D-ribitylamino)uracil. 5-Amino-6-(5'-phospho-D-ribitylamino)uracil + NADP+ <=> 5-Amino-6-(5'-phosphoribosylamino)uracil + NADPH + H+ (R03458, EC 1.1.1.193). Catalysed by diaminohydroxyphosphoribosylaminopyrimidine deaminase / 5-amino-6-(5-phosphoribosylamino)uracil reductase: ribD.
Step 4: 5-Amino-6-(5'-phospho-D-ribitylamino)uracil <=> 5-Amino-6-(1-D-ribitylamino)uracil. 5-Amino-6-(5'-phospho-D-ribitylamino)uracil + H2O <=> 5-Amino-6-(1-D-ribitylamino)uracil + Orthophosphate (R07280, EC 3.1.3.104). Catalysed by 5-amino-6-(5-phospho-D-ribitylamino)uracil phosphatase: E2636_11455.
Step 5: New starting compound: D-Ribulose 5-phosphate <=> L-3,4-Dihydroxybutan-2-one 4-phosphate. D-Ribulose 5-phosphate <=> L-3,4-Dihydroxybutan-2-one 4-phosphate + Formate (R07281, EC 4.1.99.12). Catalysed by 3,4-dihydroxy 2-butanone 4-phosphate synthase / GTP cyclohydrolase II: E2636_03795, E2636_01695.
Step 6: 5-Amino-6-(1-D-ribitylamino)uracil + L-3,4-Dihydroxybutan-2-one 4-phosphate <=> 6,7-Dimethyl-8-(D-ribityl)lumazine. 5-Amino-6-(1-D-ribitylamino)uracil + L-3,4-Dihydroxybutan-2-one 4-phosphate <=> 6,7-Dimethyl-8-(D-ribityl)lumazine + 2 H2O + Orthophosphate (R04457, EC 2.5.1.78). Catalysed by 6,7-dimethyl-8-ribityllumazine synthase: E2636_01690.
Step 7: 6,7-Dimethyl-8-(D-ribityl)lumazine <=> Riboflavin. 2 6,7-Dimethyl-8-(D-ribityl)lumazine <=> Riboflavin + 5-Amino-6-(1-D-ribitylamino)uracil (R00066, EC 2.5.1.9). Catalysed by riboflavin synthase: ribE (E2636_01700).
Step 8: Riboflavin <=> FMN. ATP + Riboflavin <=> ADP + FMN (R00549, EC 2.7.1.26). Catalysed by riboflavin kinase / FMN adenylyltransferase: ribF (E2636_10020).
Step 9: FMN <=> FAD. ATP + FMN <=> Diphosphate + FAD (R00161, EC 2.7.7.2). Catalysed by riboflavin kinase / FMN adenylyltransferase: ribF.

Menaquinone biosynthesis, chorismate (+ polyprenyl-PP) => menaquinol (module M00116, complete in this genome)
Step 1: Chorismate <=> Isochorismate (R01717, EC 5.4.4.2). Catalysed by menaquinone-specific isochorismate synthase: E2636_05425.
Step 2: Isochorismate <=> 2-Succinyl-5-enolpyruvyl-6-hydroxy-3-cyclohexene-1-carboxylate. Isochorismate + 2-Oxoglutarate <=> 2-Succinyl-5-enolpyruvyl-6-hydroxy-3-cyclohexene-1-carboxylate + CO2 (R08165, EC 2.2.1.9). Catalysed by 2-succinyl-5-enolpyruvyl-6-hydroxy-3-cyclohexene-1-carboxylate synthase: menD (E2636_05430).
Step 3: 2-Succinyl-5-enolpyruvyl-6-hydroxy-3-cyclohexene-1-carboxylate <=> (1R,6R)-6-Hydroxy-2-succinylcyclohexa-2,4-diene-1-carboxylate. 2-Succinyl-5-enolpyruvyl-6-hydroxy-3-cyclohexene-1-carboxylate <=> (1R,6R)-6-Hydroxy-2-succinylcyclohexa-2,4-diene-1-carboxylate + Pyruvate (R08166, EC 4.2.99.20). Catalysed by 2-succinyl-6-hydroxy-2,4-cyclohexadiene-1-carboxylate synthase: menH (E2636_05435).
Step 4: (1R,6R)-6-Hydroxy-2-succinylcyclohexa-2,4-diene-1-carboxylate <=> 2-Succinylbenzoate. 2-Succinylbenzoate + H2O <=> (1R,6R)-6-Hydroxy-2-succinylcyclohexa-2,4-diene-1-carboxylate (R04031, EC 4.2.1.113). Catalysed by o-succinylbenzoate synthase: menC (E2636_05450), menC (E2636_12520).
Step 5: 2-Succinylbenzoate <=> 2-Succinylbenzoyl-CoA. ATP + 2-Succinylbenzoate + CoA <=> AMP + Diphosphate + 2-Succinylbenzoyl-CoA (R04030, EC 6.2.1.26). Catalysed by o-succinylbenzoate---CoA ligase: menE (E2636_05445).
Step 6: 2-Succinylbenzoyl-CoA <=> 1,4-Dihydroxy-2-naphthoyl-CoA. 2-Succinylbenzoyl-CoA <=> 1,4-Dihydroxy-2-naphthoyl-CoA + H2O (R07263, EC 4.1.3.36). Catalysed by naphthoate synthase: menB (E2636_05440).
Step 7: 1,4-Dihydroxy-2-naphthoyl-CoA <=> 1,4-Dihydroxy-2-naphthoate. 1,4-Dihydroxy-2-naphthoyl-CoA + H2O <=> 1,4-Dihydroxy-2-naphthoate + CoA (R07262, EC 3.1.2.28). Catalysed by 1,4-dihydroxy-2-naphthoyl-CoA hydrolase: E2636_12170.
Step 8: 1,4-Dihydroxy-2-naphthoate + all-trans-Polyprenyl diphosphate <=> Demethylmenaquinol. all-trans-Polyprenyl diphosphate + 1,4-Dihydroxy-2-naphthoate <=> Demethylmenaquinol + Diphosphate + CO2 (R10757, EC 2.5.1.74). Catalysed by 1,4-dihydroxy-2-naphthoate polyprenyltransferase: E2636_05420.
Step 9: Demethylmenaquinol <=> Menaquinol. Demethylmenaquinol + S-Adenosyl-L-methionine <=> Menaquinol + S-Adenosyl-L-homocysteine (R09736, EC 2.1.1.163). Catalysed by demethylmenaquinone methyltransferase / 2-methoxy-6-polyprenyl-1,4-benzoquinol methylase: E2636_09435.

C5 isoprenoid biosynthesis, non-mevalonate pathway (module M00096, complete in this genome)
Step 1: D-Glyceraldehyde 3-phosphate + Pyruvate <=> 1-Deoxy-D-xylulose 5-phosphate. Pyruvate + D-Glyceraldehyde 3-phosphate <=> 1-Deoxy-D-xylulose 5-phosphate + CO2 (R05636, EC 2.2.1.7). Catalysed by 1-deoxy-D-xylulose-5-phosphate synthase: E2636_07290.
Step 2: 1-Deoxy-D-xylulose 5-phosphate <=> 2-C-Methyl-D-erythritol 4-phosphate. 2-C-Methyl-D-erythritol 4-phosphate + NADP+ <=> 1-Deoxy-D-xylulose 5-phosphate + NADPH + H+ (R05688, EC 1.1.1.267). Catalysed by 1-deoxy-D-xylulose-5-phosphate reductoisomerase: E2636_10080.
Step 3: 2-C-Methyl-D-erythritol 4-phosphate <=> 4-(Cytidine 5'-diphospho)-2-C-methyl-D-erythritol. 2-C-Methyl-D-erythritol 4-phosphate + CTP <=> 4-(Cytidine 5'-diphospho)-2-C-methyl-D-erythritol + Diphosphate (R05633, EC 2.7.7.60). Catalysed by 2-C-methyl-D-erythritol 4-phosphate cytidylyltransferase: ispD (E2636_00650).
Step 4: 4-(Cytidine 5'-diphospho)-2-C-methyl-D-erythritol <=> 2-Phospho-4-(cytidine 5'-diphospho)-2-C-methyl-D-erythritol. 4-(Cytidine 5'-diphospho)-2-C-methyl-D-erythritol + ATP <=> 2-Phospho-4-(cytidine 5'-diphospho)-2-C-methyl-D-erythritol + ADP (R05634, EC 2.7.1.148). Catalysed by 4-diphosphocytidyl-2-C-methyl-D-erythritol kinase: E2636_18300.
Step 5: 2-Phospho-4-(cytidine 5'-diphospho)-2-C-methyl-D-erythritol <=> 2-C-Methyl-D-erythritol 2,4-cyclodiphosphate. 2-Phospho-4-(cytidine 5'-diphospho)-2-C-methyl-D-erythritol <=> 2-C-Methyl-D-erythritol 2,4-cyclodiphosphate + CMP (R05637, EC 4.6.1.12). Catalysed by 2-C-methyl-D-erythritol 2,4-cyclodiphosphate synthase: E2636_00655.
Step 6: 2-C-Methyl-D-erythritol 2,4-cyclodiphosphate <=> 1-Hydroxy-2-methyl-2-butenyl 4-diphosphate. 2-C-Methyl-D-erythritol 2,4-cyclodiphosphate + 2 Reduced ferredoxin <=> 1-Hydroxy-2-methyl-2-butenyl 4-diphosphate + H2O + 2 Oxidized ferredoxin (R08689, EC 1.17.7.1). Catalysed by (E)-4-hydroxy-3-methylbut-2-enyl-diphosphate synthase: ispG (E2636_07040). Alternatively: 1-Hydroxy-2-methyl-2-butenyl 4-diphosphate + H2O + Oxidized flavodoxin <=> 2-C-Methyl-D-erythritol 2,4-cyclodiphosphate + Reduced flavodoxin (R10859, EC 1.17.7.3). Catalysed by (E)-4-hydroxy-3-methylbut-2-enyl-diphosphate synthase: ispG.
Step 7: 1-Hydroxy-2-methyl-2-butenyl 4-diphosphate <=> Isopentenyl diphosphate. 1-Hydroxy-2-methyl-2-butenyl 4-diphosphate + 2 Reduced ferredoxin + 2 H+ <=> Isopentenyl diphosphate + 2 Oxidized ferredoxin + H2O (R05884, EC 1.17.7.4). Catalysed by 4-hydroxy-3-methylbut-2-en-1-yl diphosphate reductase: E2636_06995.
Step 8: Isopentenyl diphosphate <=> Dimethylallyl diphosphate (R01123, EC 5.3.3.2). Catalysed by isopentenyl-diphosphate Delta-isomerase: E2636_09485.

Shikimate pathway, phosphoenolpyruvate + erythrose-4P => chorismate (module M00022, complete in this genome)
Step 1: Phosphoenolpyruvate + D-Erythrose 4-phosphate <=> 2-Dehydro-3-deoxy-D-arabino-heptonate 7-phosphate. Phosphoenolpyruvate + D-Erythrose 4-phosphate + H2O <=> 2-Dehydro-3-deoxy-D-arabino-heptonate 7-phosphate + Orthophosphate (R01826, EC 2.5.1.54). Catalysed by 3-deoxy-7-phosphoheptulonate synthase / chorismate mutase: aroF (E2636_05680).
Step 2: 2-Dehydro-3-deoxy-D-arabino-heptonate 7-phosphate <=> 3-Dehydroquinate. 2-Dehydro-3-deoxy-D-arabino-heptonate 7-phosphate <=> 3-Dehydroquinate + Orthophosphate (R03083, EC 4.2.3.4). Catalysed by 3-dehydroquinate synthase: E2636_09415.
Step 3: 3-Dehydroquinate <=> 3-Dehydroshikimate. 3-Dehydroquinate <=> 3-Dehydroshikimate + H2O (R03084, EC 4.2.1.10). Catalysed by 3-dehydroquinate dehydratase II: aroQ (E2636_07210).
Step 4: 3-Dehydroshikimate <=> Shikimate. Shikimate + NADP+ <=> 3-Dehydroshikimate + NADPH + H+ (R02413, EC 1.1.1.25). Catalysed by shikimate dehydrogenase: aroE (E2636_06770).
Step 5: Shikimate <=> Shikimate 3-phosphate. ATP + Shikimate <=> ADP + Shikimate 3-phosphate (R02412, EC 2.7.1.71). Catalysed by shikimate kinase: E2636_07170.
Step 6: Shikimate 3-phosphate <=> 5-O-(1-Carboxyvinyl)-3-phosphoshikimate. Phosphoenolpyruvate + Shikimate 3-phosphate <=> Orthophosphate + 5-O-(1-Carboxyvinyl)-3-phosphoshikimate (R03460, EC 2.5.1.19). Catalysed by 3-phosphoshikimate 1-carboxyvinyltransferase: aroA (E2636_09395).
Step 7: 5-O-(1-Carboxyvinyl)-3-phosphoshikimate <=> Chorismate. 5-O-(1-Carboxyvinyl)-3-phosphoshikimate <=> Chorismate + Orthophosphate (R01714, EC 4.2.3.5). Catalysed by chorismate synthase: aroC (E2636_09420).

Tryptophan biosynthesis, chorismate => tryptophan (module M00023, complete in this genome)
Step 1: Chorismate <=> Anthranilate. Chorismate + Ammonia <=> Anthranilate + Pyruvate + H2O (R00985, EC 4.1.3.27). Catalysed by anthranilate synthase component I: trpE (E2636_17395); anthranilate synthase component II: E2636_17400. Alternatively: Chorismate + L-Glutamine <=> Anthranilate + Pyruvate + L-Glutamate (R00986, EC 4.1.3.27). Catalysed by anthranilate synthase component I: trpE; anthranilate synthase component II: E2636_17400.
Step 2: Anthranilate <=> N-(5-Phospho-D-ribosyl)anthranilate. N-(5-Phospho-D-ribosyl)anthranilate + Diphosphate <=> Anthranilate + 5-Phospho-alpha-D-ribose 1-diphosphate (R01073, EC 2.4.2.18). Catalysed by anthranilate phosphoribosyltransferase: trpD (E2636_17405).
Step 3: N-(5-Phospho-D-ribosyl)anthranilate <=> 1-(2-Carboxyphenylamino)-1-deoxy-D-ribulose 5-phosphate (R03509, EC 5.3.1.24). Catalysed by phosphoribosylanthranilate isomerase: E2636_17415.
Step 4: 1-(2-Carboxyphenylamino)-1-deoxy-D-ribulose 5-phosphate <=> Indoleglycerol phosphate. 1-(2-Carboxyphenylamino)-1-deoxy-D-ribulose 5-phosphate <=> Indoleglycerol phosphate + CO2 + H2O (R03508, EC 4.1.1.48). Catalysed by indole-3-glycerol phosphate synthase: trpC (E2636_17410).
Step 5: Indoleglycerol phosphate <=> L-Tryptophan. L-Serine + Indoleglycerol phosphate <=> L-Tryptophan + D-Glyceraldehyde 3-phosphate + H2O (R02722, EC 4.2.1.20). Catalysed by tryptophan synthase alpha chain: E2636_17425; tryptophan synthase beta chain: trpB (E2636_17420).

Glyoxylate cycle (module M00012, complete in this genome)
Step 1: Acetyl-CoA + Oxaloacetate <=> Citrate. Citrate + CoA <=> Acetyl-CoA + H2O + Oxaloacetate (R00351, EC 2.3.3.1, 2.3.3.5). Catalysed by citrate synthase: citZ (E2636_05885).
Step 2: Citrate <=> cis-Aconitate. Citrate <=> cis-Aconitate + H2O (R01325, EC 4.2.1.3). Catalysed by aconitate hydratase: acnA (E2636_07870), acnA (E2636_16915), E2636_17155.
Step 3: cis-Aconitate <=> Isocitrate. Isocitrate <=> cis-Aconitate + H2O (R01900, EC 4.2.1.3). Catalysed by aconitate hydratase: acnA, E2636_17155.
Step 4: Isocitrate <=> Glyoxylate. Isocitrate <=> Succinate + Glyoxylate (R00479, EC 4.1.3.1). Catalysed by isocitrate/methylisocitrate lyase: aceA (E2636_15355).
Step 5: Acetyl-CoA + Glyoxylate <=> (S)-Malate. (S)-Malate + CoA <=> Acetyl-CoA + H2O + Glyoxylate (R00472, EC 2.3.3.9). Catalysed by malate synthase: E2636_15365, E2636_15445.
Step 6: (S)-Malate <=> Oxaloacetate. (S)-Malate + NAD+ <=> Oxaloacetate + NADH + H+ (R00342, EC 1.1.1.37). Catalysed by malate dehydrogenase: mdh (E2636_05895), mdh (E2636_15950).

Threonine biosynthesis, aspartate => homoserine => threonine (module M00018, complete in this genome)
Step 1: L-Aspartate <=> 4-Phospho-L-aspartate. ATP + L-Aspartate <=> ADP + 4-Phospho-L-aspartate (R00480, EC 2.7.2.4). Catalysed by aspartate kinase: E2636_06135, E2636_10645, E2636_15065.
Step 2: 4-Phospho-L-aspartate <=> L-Aspartate 4-semialdehyde. L-Aspartate 4-semialdehyde + Orthophosphate + NADP+ <=> 4-Phospho-L-aspartate + NADPH + H+ (R02291, EC 1.2.1.11). Catalysed by aspartate-semialdehyde dehydrogenase: E2636_09985.
Step 3: L-Aspartate 4-semialdehyde <=> L-Homoserine. L-Homoserine + NAD+ <=> L-Aspartate 4-semialdehyde + NADH + H+ (R01773, EC 1.1.1.3). Catalysed by homoserine dehydrogenase: E2636_03490, E2636_15060, E2636_15840. Alternatively: L-Homoserine + NADP+ <=> L-Aspartate 4-semialdehyde + NADPH + H+ (R01775, EC 1.1.1.3). Catalysed by homoserine dehydrogenase: E2636_03490, E2636_15060, E2636_15840.
Step 4: L-Homoserine <=> O-Phospho-L-homoserine. ATP + L-Homoserine <=> ADP + O-Phospho-L-homoserine (R01771, EC 2.7.1.39). Catalysed by homoserine kinase: E2636_15050.
Step 5: O-Phospho-L-homoserine <=> L-Threonine. O-Phospho-L-homoserine + H2O <=> L-Threonine + Orthophosphate (R01466, EC 4.2.3.1). Catalysed by threonine synthase: E2636_15055.

Pantothenate biosynthesis, valine/L-aspartate => pantothenate (module M00119, complete in this genome)
Step 1: L-Valine <=> 3-Methyl-2-oxobutanoic acid. Reaction R01214 (ilvE, E2636_17770), as in step 5 of module M00019.
Step 2: 3-Methyl-2-oxobutanoic acid <=> 2-Dehydropantoate. 5,10-Methylenetetrahydrofolate + 3-Methyl-2-oxobutanoic acid + H2O <=> Tetrahydrofolate + 2-Dehydropantoate (R01226, EC 2.1.2.11). Catalysed by 3-methyl-2-oxobutanoate hydroxymethyltransferase: panB (E2636_09315).
Step 3: 2-Dehydropantoate <=> (R)-Pantoate. (R)-Pantoate + NADP+ <=> 2-Dehydropantoate + NADPH + H+ (R02472, EC 1.1.1.169). Catalysed by 2-dehydropantoate 2-reductase: E2636_10555, E2636_17610.
Step 4: New starting compound: L-Aspartate <=> beta-Alanine. L-Aspartate <=> beta-Alanine + CO2 (R00489, EC 4.1.1.11). Catalysed by aspartate 1-decarboxylase: panD (E2636_09305).
Step 5: (R)-Pantoate + beta-Alanine <=> Pantothenate. ATP + (R)-Pantoate + beta-Alanine <=> AMP + Diphosphate + Pantothenate (R02473, EC 6.3.2.1). Catalysed by pantoate--beta-alanine ligase: E2636_09310.

Leucine biosynthesis, 2-oxoisovalerate => 2-oxoisocaproate (module M00432, complete in this genome)
Step 1: 3-Methyl-2-oxobutanoic acid + Acetyl-CoA <=> alpha-Isopropylmalate. alpha-Isopropylmalate + CoA <=> Acetyl-CoA + 3-Methyl-2-oxobutanoic acid + H2O (R01213, EC 2.3.3.13). Catalysed by 2-isopropylmalate synthase: E2636_00780.
Step 2: alpha-Isopropylmalate <=> (2R,3S)-3-Isopropylmalate. alpha-Isopropylmalate <=> 2-Isopropylmaleate + H2O (R03968, EC 4.2.1.33). Catalysed by 3-isopropylmalate/(R)-2-methylmalate dehydratase large subunit: leuC (E2636_00790); 3-isopropylmalate/(R)-2-methylmalate dehydratase small subunit: leuD (E2636_00795). Then: (2R,3S)-3-Isopropylmalate <=> 2-Isopropylmaleate + H2O (R04001, EC 4.2.1.33). Catalysed by 3-isopropylmalate/(R)-2-methylmalate dehydratase large subunit: leuC; 3-isopropylmalate/(R)-2-methylmalate dehydratase small subunit: leuD.
Step 3: (2R,3S)-3-Isopropylmalate => 4-Methyl-2-oxopentanoate. (2R,3S)-3-Isopropylmalate + NAD+ <=> (2S)-2-Isopropyl-3-oxosuccinate + NADH + H+ (R04426, EC 1.1.1.85). Catalysed by 3-isopropylmalate dehydrogenase: leuB (E2636_00785). Then: 4-Methyl-2-oxopentanoate + CO2 <=> (2S)-2-Isopropyl-3-oxosuccinate (R01652). Non-enzymatic.

C10-C20 isoprenoid biosynthesis, bacteria (module M00364, complete in this genome)
Step 1: Dimethylallyl diphosphate + Isopentenyl diphosphate <=> Geranyl diphosphate. Dimethylallyl diphosphate + Isopentenyl diphosphate <=> Diphosphate + Geranyl diphosphate (R01658, EC 2.5.1.1). Catalysed by geranylgeranyl diphosphate synthase, type II: E2636_07285.
Step 2: Geranyl diphosphate + Isopentenyl diphosphate <=> trans,trans-Farnesyl diphosphate. Geranyl diphosphate + Isopentenyl diphosphate <=> Diphosphate + trans,trans-Farnesyl diphosphate (R02003, EC 2.5.1.10). Catalysed by geranylgeranyl diphosphate synthase, type II: E2636_07285.
Step 3: trans,trans-Farnesyl diphosphate + Isopentenyl diphosphate <=> Geranylgeranyl diphosphate. trans,trans-Farnesyl diphosphate + Isopentenyl diphosphate <=> Diphosphate + Geranylgeranyl diphosphate (R02061, EC 2.5.1.29). Catalysed by geranylgeranyl diphosphate synthase, type II: E2636_07285.

Cysteine biosynthesis, serine => cysteine (module M00021, complete in this genome)
Step 1: L-Serine <=> O-Acetyl-L-serine. L-Serine + Acetyl-CoA <=> O-Acetyl-L-serine + CoA (R00586, EC 2.3.1.30). Catalysed by serine O-acetyltransferase: cysE (E2636_00665).
Step 2: O-Acetyl-L-serine + Hydrogen sulfide <=> L-Cysteine. O-Acetyl-L-serine + Hydrogen sulfide <=> L-Cysteine + Acetate (R00897, EC 2.5.1.47). Catalysed by cysteine synthase: cysK (E2636_08910), cysK (E2636_18445).

Heme biosynthesis, plants and bacteria, glutamate => heme (module M00121, partly present)
Step 1: L-Glutamate <=> L-Glutamyl-tRNA(Glu). Reaction R05578. No gene is listed for this step.
Step 2: L-Glutamyl-tRNA(Glu) <=> (S)-4-Amino-5-oxopentanoate. L-Glutamyl-tRNA(Glu) + NADPH + H+ <=> (S)-4-Amino-5-oxopentanoate + tRNA(Glu) + NADP+ (R04109, EC 1.2.1.70). Catalysed by glutamyl-tRNA reductase: E2636_06255.
Step 3: (S)-4-Amino-5-oxopentanoate <=> 5-Aminolevulinate. 5-Aminolevulinate <=> (S)-4-Amino-5-oxopentanoate (R02272, EC 5.4.3.8). Catalysed by glutamate-1-semialdehyde 2,1-aminomutase: E2636_04085, hemL (E2636_06280).
Step 4: 5-Aminolevulinate <=> Porphobilinogen. 2 5-Aminolevulinate <=> Porphobilinogen + 2 H2O (R00036, EC 4.2.1.24). Catalysed by porphobilinogen synthase: hemB (E2636_06275).
Step 5: Porphobilinogen <=> Hydroxymethylbilane. 4 Porphobilinogen + H2O <=> Hydroxymethylbilane + 4 Ammonia (R00084, EC 2.5.1.61). Catalysed by hydroxymethylbilane synthase: hemC (E2636_06265).
Step 6: Hydroxymethylbilane <=> Uroporphyrinogen III. Hydroxymethylbilane <=> Uroporphyrinogen III + H2O (R03165, EC 4.2.1.75). Catalysed by uroporphyrinogen-III synthase: E2636_06270.
Step 7: Uroporphyrinogen III <=> Coproporphyrinogen III. Uroporphyrinogen III <=> Coproporphyrinogen III + 4 CO2 (R03197, EC 4.1.1.37). Catalysed by uroporphyrinogen decarboxylase: hemE (E2636_04530).
Step 8: Coproporphyrinogen III <=> Protoporphyrinogen IX. Coproporphyrinogen III + 2 S-Adenosyl-L-methionine <=> Protoporphyrinogen IX + 2 CO2 + 2 L-Methionine + 2 5'-Deoxyadenosine (R06895, EC 1.3.98.3). Catalysed by oxygen-independent coproporphyrinogen III oxidase: E2636_06845.
